Transport, Mitochondrial in an organism or community that the file does not name
Subsystem of TorientalisShintoku (maureencarey/paradigm), a genome-scale metabolic model of an organism or community that the file does not name. It holds 3 reactions and 3 genes.
The model file names no subsystems; reactions are grouped by the subsystem or pathway that their identifiers have in BiGG, VMH, KEGG or MetaCyc, so a group may be only a fragment of its pathway.

1. S Adenosyl L methionine reversible transport  mitochondrial
   S-Adenosyl-L-methionine [cytosol] -> S-Adenosyl-L-methionine [mitochondrion]
   Genes: TOT_030000423-t26_1-p1
   MetaNetX MNXR95809

2. Glutamate transport  uniporter   mitochondrial
   L-Glutamate [cytosol] -> L-Glutamate [mitochondrion]
   Genes: TOT_040000373-t26_1-p1
   MetaNetX MNXR100301

3. CoA transporter  mitochondrial   irreversible
   CoA [cytosol] -> CoA [mitochondrion]
   Genes: TOT_030000492-t26_1-p1
   MetaNetX MNXR96815

Genes: TOT_030000423-t26_1-p1, TOT_040000373-t26_1-p1, TOT_030000492-t26_1-p1